One subsystem of AGORA2 Lactobacillus crispatus ST1, a genome-scale metabolic model of Lactobacillus crispatus ST1, version 2.01: 8 reactions and 21 genes.
Reactions are grouped by the subsystem they have in other AGORA2 strains.

1. 2-Hydroxybutyrate:NAD+ Oxidoreductase, EC 1.1.1.27
   2-Hydroxybutyrate + NAD+ ⇌ 2-Oxobutanoate + H+ + NADH  (cytoplasm)
   Genes: E6A57_RS07515 or LCRIS_RS01365 or E6A57_RS04900 or LCRIS_RS04920 or LCRIS_RS07395 or E6A57_RS01380
   Rhea 36374; KEGG R01000; MetaNetX MNXR94796

2. ATP:branched-chain-fatty-acid 1-phosphotransferase
   ATP + H+ + Isobutyrate, 2-Methylpropanoate ⇌ 2-Methylpropanoyl phosphate + ADP  (cytoplasm)
   Genes: WP_013086458.1 or WP_013086183.1

3. 3-Oxopropanoate:NADP+ oxidoreductase (decarboxylating, CoA-acetylating)
   CoA + 3-oxopropanoate + NADP+ ⇌ H+ + Malonyl-CoA + NADPH  (cytoplasm)
   Genes: E6A57_RS04515 or LCRIS_RS04520
   MetaNetX MNXR8994

4. Malonyl CoA pyruvate carboxytransferase
   Malonyl-CoA + Pyruvate ⇌ Acetyl-CoA + Oxaloacetate  (cytoplasm)
   Genes: WP_013086557.1 or LCRIS_RS06850
   MetaNetX MNXR14578

5. S 2 Methyl 3 oxopropanoyl CoA pyruvate carboxyltransferase
   (S)-methylmalonyl-CoA(5-) + Pyruvate ⇌ Oxaloacetate + Propanoyl-CoA  (cytoplasm)
   Genes: LCRIS_RS06850 or WP_013086557.1
   MetaNetX MNXR84576

6. Propanoyl-CoA:acetyl-CoA C-acyltransferase
   choloyl-CoA(4-) + Propanoyl-CoA ⇌ 3alpha,7alpha,12alpha-trihydroxy-24-oxo-5beta-cholestan-26-oyl-CoA(4-) + CoA  (cytoplasm)
   Genes: LCRIS_RS05480

7. Phosphate acetyltransferase, EC 2.3.1.8
   phosphate + Propanoyl-CoA → CoA + Propanoyl phosphate  (cytoplasm)
   Genes: pta or LCRIS_RS03715
   MetaNetX MNXR4501

8. Propionate kinase, EC 2.7.2.1
   ADP + Propanoyl phosphate ⇌ ATP + Propionate  (cytoplasm)
   Genes: LCRIS_RS09420 or E6A57_RS09395 or LCRIS_RS03870 or LCRIS_RS06930 or WP_005723286.1 or WP_013086096.1
   MetaNetX MNXR4375

Subsystem: Propanoate metabolism